Staphylococcus_aureus_subsp._aureus_JH9_SEED_model (yw595/SEED): Reactions with no subsystem (part 1 of 4)
Organism: Staphylococcus aureus subsp. aureus JH9
599 reactions and 239 genes.

1. Lysophospholipase L2 (2-acylglycerophosphoglycerol, n-C18:1), EC 3.1.1.5
   H2O + 2-Acyl-sn-glycero-3-phosphoglycerol octadec-11-enoyl <-> H+ + Glycerophosphoglycerol + octadecenoate  (cytosol)
   Genes: (peg.1271) or (peg.1690)

2. Lysophospholipase L1 (2-acylglycerophosphoglycerol, n-C12:0) (periplasm), EC 3.1.1.5
   H2O + 1-Acyl-sn-glycero-3-phosphoglycerol dodecanoyl <-> H+ + ddca + Glycerophosphoglycerol  (cytosol)
   Genes: (peg.1271) or (peg.1690)

3. Lysophospholipase L1 (2-acylglycerophosphoethanolamine, n-C12:0) (periplasm), EC 3.1.1.5
   H2O + 1-Acyl-sn-glycero-3-phosphoethanolamine dodecanoyl <-> H+ + Glycerophosphoethanolamine + ddca  (cytosol)
   Genes: (peg.1271) or (peg.1690)

4. Lysophospholipase L2 (2-acylglycerophosphoethanolamine, n-C16:1), EC 3.1.1.5
   H2O + 2-Acyl-sn-glycero-3-phosphoethanolamine hexadec-9-enoyl <-> H+ + Glycerophosphoethanolamine + hexadecenoate  (cytosol)
   Genes: (peg.1271) or (peg.1690)

5. Lysophospholipase L1 (2-acylglycerophosphoethanolamine, n-C16:1) (periplasm), EC 3.1.1.5
   H2O + 1-Acyl-sn-glycero-3-phosphoethanolamine hexadec-9-enoyl <-> H+ + Glycerophosphoethanolamine + hexadecenoate  (cytosol)
   Genes: (peg.1271) or (peg.1690)

6. Lysophospholipase L1 (2-acylglycerophosphoethanolamine, n-C18:1) (periplasm), EC 3.1.1.5
   H2O + L-2-Lysophosphatidylethanolamine <-> H+ + Glycerophosphoethanolamine + octadecenoate  (cytosol)
   Genes: (peg.1271) or (peg.1690)

7. Lysophospholipase L2 (2-acylglycerophosphoethanolamine, n-C18:1), EC 3.1.1.5
   H2O + 2-Acyl-sn-glycero-3-phosphoethanolamine octadec-11-enoyl <-> H+ + Glycerophosphoethanolamine + octadecenoate  (cytosol)
   Genes: (peg.1271) or (peg.1690)

8. Lysophospholipase L1 (2-acylglycerophosphoethanolamine, n-C14:1) (periplasm), EC 3.1.1.5
   H2O + 1-Acyl-sn-glycero-3-phosphoethanolamine tetradec-7-enoyl <-> H+ + Glycerophosphoethanolamine + tetradecenoate  (cytosol)
   Genes: (peg.1271) or (peg.1690)

9. Lysophospholipase L2 (2-acylglycerophosphoethanolamine, n-C14:1), EC 3.1.1.5
   H2O + 2-Acyl-sn-glycero-3-phosphoethanolamine tetradec-7-enoyl <-> H+ + Glycerophosphoethanolamine + tetradecenoate  (cytosol)
   Genes: (peg.1271) or (peg.1690)

10. Lysophospholipase L1 (2-acylglycerophosphoethanolamine, n-C16:0) (periplasm), EC 3.1.1.5
   H2O + 1-Acyl-sn-glycero-3-phosphoethanolamine hexadecanoyl <-> H+ + Palmitate + Glycerophosphoethanolamine  (cytosol)
   Genes: (peg.1271) or (peg.1690)

11. Lysophospholipase L1 (2-acylglycerophosphoglycerol, n-C16:0) (periplasm), EC 3.1.1.5
   H2O + 1-Acyl-sn-glycero-3-phosphoglycerol hexadecanoyl <-> H+ + Palmitate + Glycerophosphoglycerol  (cytosol)
   Genes: (peg.1271) or (peg.1690)

12. Lysophospholipase L2 (2-acylglycerophosphotidate, n-C16:0), EC 3.1.1.5
   H2O + 2-hexadecanoyl-sn-glycerol 3-phosphate <-> H+ + Glycerol-3-phosphate + Palmitate  (cytosol)
   Genes: (peg.1271) or (peg.1690)

13. Lysophospholipase L1 (2-acylglycerophosphotidate, n-C16:1) (periplasm), EC 3.1.1.5
   H2O + 1-hexadec-9-enoyl-sn-glycerol 3-phosphate <-> H+ + Glycerol-3-phosphate + hexadecenoate  (cytosol)
   Genes: (peg.1271) or (peg.1690)

14. Lysophospholipase L2 (2-acylglycerophosphotidate, n-C18:1), EC 3.1.1.5
   H2O + 2-octadec-11-enoyl-sn-glycerol 3-phosphate <-> H+ + Glycerol-3-phosphate + octadecenoate  (cytosol)
   Genes: (peg.1271) or (peg.1690)

15. Phosphatidylglycerol synthase (n-C18:0), EC 2.7.8.5
   Glycerol-3-phosphate + CDP-1,2-dioctadecanoylglycerol <-> CMP + Phosphatidylglycerophosphate dioctadecanoyl  (cytosol)
   Genes: peg.2239

16. phosphatidylglycerol phosphate phosphatase (n-C18:0), EC 3.1.3.27
   H2O + Phosphatidylglycerophosphate dioctadecanoyl -> Phosphate + H+ + Phosphatidylglycerol dioctadecanoyl  (cytosol)
   Genes: AUTOCOMPLETION

17. Unbranched phosphatidylglycerol synthesis
   0.0005013 Phosphatidylglycerol ditetradecanoyl + 0.0004623 Phosphatidylglycerol dihexadecanoyl + 0.000429 Phosphatidylglycerol dioctadecanoyl <-> Unbranched phosphatidylglycerol  (cytosol)
   Genes: UNIVERSAL

18. stearoyl-cardiolipin synthase
   2 Phosphatidylglycerol dioctadecanoyl <-> Glycerol + Stearoylcardiolipin (B. subtilis)  (cytosol)
   Genes: (peg.485) or (peg.1252)

19. isohexadecanoyl-cardiolipin synthase
   2 Diisohexadecanoylphosphatidylglycerol <-> Glycerol + Isohexadecanoylcardiolipin (B. subtilis)  (cytosol)
   Genes: (peg.485) or (peg.1252)

20. isopentadecanoyl-cardiolipin synthase
   2 Diisopentadecanoylphosphatidylglycerol <-> Glycerol + Isopentadecanoylcardiolipin (B. subtilis)  (cytosol)
   Genes: (peg.485) or (peg.1252)

21. isotetradecanoyl-cardiolipin synthase
   2 Diisotetradecanoylphosphatidylglycerol <-> Glycerol + Isotetradecanoylcardiolipin (B. subtilis)  (cytosol)
   Genes: (peg.485) or (peg.1252)

22. palmitoyl-cardiolipin synthase
   2 Phosphatidylglycerol dihexadecanoyl <-> Glycerol + Palmitoylcardiolipin (B. subtilis)  (cytosol)
   Genes: (peg.485) or (peg.1252)

23. isoheptadecanoyl-cardiolipin synthase
   2 Diisoheptadecanoylphosphatidylglycerol <-> Glycerol + Isoheptadecanoylcardiolipin (B. subtilis)  (cytosol)
   Genes: (peg.485) or (peg.1252)

24. Glycerophosphodiester phosphodiesterase (Glycerophosphoglycerol), EC 3.1.4.46
   H2O + Glycerophosphoglycerol <-> Glycerol-3-phosphate + Glycerol  (cytosol)
   Genes: (peg.58) or (peg.1069) or (peg.2020)

25. glycerol-3-phosphate acyltransferase (C14:0), EC 2.3.1.15
   Glycerol-3-phosphate + Myristoyl-ACP -> ACP + 1-tetradecanoyl-sn-glycerol 3-phosphate  (cytosol)
   Genes: peg.713 and peg.970

26. 2-methylpropionyl-CoA:[acyl-carrier-protein] transferase, EC 2.3.1.0
   Isobutyryl-CoA + ACP <-> CoA + isobutyryl-ACP  (cytosol)
   Genes: peg.965

27. 2-methylpropionyl-ACP:malonyl-[acyl-carrier-protein] C-acyltransferase (decarboxylating), EC 2.3.1.0
   H+ + Malonyl-acyl-carrierprotein- + isobutyryl-ACP -> CO2 + ACP + 4-methyl-3-oxo-pentanoyl-ACP  (cytosol)
   Genes: peg.85 and peg.81

28. 3-methylbutanoyl-CoA:[acyl-carrier-protein] transferase, EC 2.3.1.0
   Isovaleryl-CoA + ACP <-> CoA + isovaleryl-ACP  (cytosol)
   Genes: peg.965

29. 3-methylbutanoyl-ACP:malonyl-[acyl-carrier-protein] C-acyltransferase (decarboxylating), EC 2.3.1.0
   H+ + Malonyl-acyl-carrierprotein- + isovaleryl-ACP -> CO2 + ACP + 5-methyl-3-oxo-hexanoyl-ACP  (cytosol)
   Genes: peg.85 and peg.81

30. 14-methyl-pentadecanoyl-ACP:[acyl-carrier-protein] transferase, EC 2.3.1.0
   CoA + 14-methyl-pentadecanoyl-ACP <-> fa6coa + ACP  (cytosol)
   Genes: peg.965

31. isohexadecanoyl-1-acylglycerol-3-phosphate O-acyltransferase, EC 2.3.1.51
   fa6coa + 1-isohexadecanoyl-sn-glycerol 3-phosphate -> CoA + 1,2-diisohexadecanoyl-sn-glycerol 3-phosphate  (cytosol)
   Genes: peg.1619

32. isohexadecanoyl-phosphatidate cytidylyltransferase, EC 2.7.7.41
   CTP + 1,2-diisohexadecanoyl-sn-glycerol 3-phosphate <-> PPi + CDP-1,2-diisohexadecanoylglycerol  (cytosol)
   Genes: peg.2256

33. isohexadecanoyl-CDPdiacylglycerol:sn-glycerol-3-phosphate 3-phosphatidyltransferase, EC 2.7.8.5
   Glycerol-3-phosphate + CDP-1,2-diisohexadecanoylglycerol <-> CMP + Diisohexadecanoylphosphatidylglycerophosphate  (cytosol)
   Genes: peg.2239

34. isohexadecanoyl-Diacylglycerol kinase, EC 2.7.1.107
   ATP + 1,2-Diisohexadecanoyl-sn-glycerol <-> ADP + 1,2-diisohexadecanoyl-sn-glycerol 3-phosphate  (cytosol)
   Genes: peg.290

35. isohexadecanoyl-glycerol-3-phosphate O-acyltransferase, EC 2.3.1.15
   Glycerol-3-phosphate + fa6coa -> CoA + 1-isohexadecanoyl-sn-glycerol 3-phosphate  (cytosol)
   Genes: peg.713 and peg.970

36. 12-methyl-tridecanoyl-ACP:[acyl-carrier-protein] transferase, EC 2.3.1.0
   CoA + 12-methyl-tridecanoyl-ACP <-> fa1coa + ACP  (cytosol)
   Genes: peg.965

37. isotetradecanoyl-glycerol-3-phosphate O-acyltransferase, EC 2.3.1.15
   Glycerol-3-phosphate + fa1coa -> CoA + 1-isotetradecanoyl-sn-glycerol 3-phosphate  (cytosol)
   Genes: peg.713 and peg.970

38. isotetradecanoyl-1-acylglycerol-3-phosphate O-acyltransferase, EC 2.3.1.51
   fa1coa + 1-isotetradecanoyl-sn-glycerol 3-phosphate -> CoA + 1,2-diisotetradecanoyl-sn-glycerol 3-phosphate  (cytosol)
   Genes: peg.1619

39. isotetradecanoyl-Diacylglycerol kinase, EC 2.7.1.107
   ATP + 1,2-Diisotetradecanoyl-sn-glycerol <-> ADP + 1,2-diisotetradecanoyl-sn-glycerol 3-phosphate  (cytosol)
   Genes: peg.290

40. isotetradecanoyl-phosphatidate cytidylyltransferase, EC 2.7.7.41
   CTP + 1,2-diisotetradecanoyl-sn-glycerol 3-phosphate <-> PPi + CDP-1,2-diisotetradecanoylglycerol  (cytosol)
   Genes: peg.2256

41. isotetradecanoyl-CDPdiacylglycerol:sn-glycerol-3-phosphate 3-phosphatidyltransferase, EC 2.7.8.5
   Glycerol-3-phosphate + CDP-1,2-diisotetradecanoylglycerol <-> CMP + Diisotetradecanoylphosphatidylglycerophosphate  (cytosol)
   Genes: peg.2239

42. hexadecanoyl-ACP:[acyl-carrier-protein] transferase, EC 2.3.1.2
   CoA + hexadecanoyl-acp <-> Palmitoyl-CoA + ACP  (cytosol)
   Genes: peg.965

43. palmitoyl-glycerol-3-phosphate O-acyltransferase, EC 2.3.1.15
   Glycerol-3-phosphate + Palmitoyl-CoA -> CoA + 1-hexadecanoyl-sn-glycerol 3-phosphate  (cytosol)
   Genes: peg.713 and peg.970

44. Lysophospholipase L1 (2-acylglycerophosphotidate, n-C16:0) (periplasm), EC 3.1.1.5
   H2O + 1-hexadecanoyl-sn-glycerol 3-phosphate <-> H+ + Glycerol-3-phosphate + Palmitate  (cytosol)
   Genes: (peg.1271) or (peg.1690)

45. Lysophospholipase L2 (2-acylglycerophosphotidate, n-C14:0), EC 3.1.1.5
   H2O + 2-tetradecanoyl-sn-glycerol 3-phosphate <-> H+ + Glycerol-3-phosphate + Myristic acid  (cytosol)
   Genes: (peg.1271) or (peg.1690)

46. isoheptadecanoyl-CDPdiacylglycerol:sn-glycerol-3-phosphate 3-phosphatidyltransferase, EC 2.7.8.5
   Glycerol-3-phosphate + CDP-1,2-diisoheptadecanoylglycerol <-> CMP + Diisoheptadecanoylphosphatidylglycerophosphate  (cytosol)
   Genes: peg.2239

47. isoheptadecanoyl-Phosphatidylglycerophosphate phosphohydrolase, EC 3.1.3.27
   H2O + Diisoheptadecanoylphosphatidylglycerophosphate -> Phosphate + H+ + Diisoheptadecanoylphosphatidylglycerol  (cytosol)
   Genes: INITIALGAPFILLING

48. Isobranched phosphatidylglycerol synthesis
   0.0003338 Diisoheptadecanoylphosphatidylglycerol + 0.0003759 Diisotetradecanoylphosphatidylglycerol + 0.0003608 Diisopentadecanoylphosphatidylglycerol + 0.0003467 Diisohexadecanoylphosphatidylglycerol <-> Isobranched phosphatidylglycerol  (cytosol)
   Genes: UNIVERSAL

49. isopentadecanoyl-glycerol-3-phosphate O-acyltransferase, EC 2.3.1.15
   Glycerol-3-phosphate + fa3coa -> CoA + 1-isopentadecanoyl-sn-glycerol 3-phosphate  (cytosol)
   Genes: peg.713 and peg.970

50. isopentadecanoyl-1-acylglycerol-3-phosphate O-acyltransferase, EC 2.3.1.51
   fa3coa + 1-isopentadecanoyl-sn-glycerol 3-phosphate -> CoA + 1,2-diisopentadecanoyl-sn-glycerol 3-phosphate  (cytosol)
   Genes: peg.1619

51. isopentadecanoyl-phosphatidate cytidylyltransferase, EC 2.7.7.41
   CTP + 1,2-diisopentadecanoyl-sn-glycerol 3-phosphate <-> PPi + CDP-1,2-diisopentadecanoylglycerol  (cytosol)
   Genes: peg.2256

52. isopentadecanoyl-CDPdiacylglycerol:sn-glycerol-3-phosphate 3-phosphatidyltransferase, EC 2.7.8.5
   Glycerol-3-phosphate + CDP-1,2-diisopentadecanoylglycerol <-> CMP + Diisopentadecanoylphosphatidylglycerophosphate  (cytosol)
   Genes: peg.2239

53. isopentadecanoyl-Diacylglycerol kinase, EC 2.7.1.107
   ATP + 1,2-Diisopentadecanoyl-sn-glycerol <-> ADP + 1,2-diisopentadecanoyl-sn-glycerol 3-phosphate  (cytosol)
   Genes: peg.290

54. Phosphatidylglycerol synthase (n-C12:0), EC 2.7.8.5
   Glycerol-3-phosphate + CDP-1,2-didodecanoylglycerol <-> CMP + Phosphatidylglycerophosphate didodecanoyl  (cytosol)
   Genes: peg.2239

55. anteisoheptadecanoyl-glycerol-3-phosphate O-acyltransferase, EC 2.3.1.15
   Glycerol-3-phosphate + fa12coa -> CoA + 1-anteisoheptadecanoyl-sn-glycerol 3-phosphate  (cytosol)
   Genes: peg.713 and peg.970

56. anteisoheptadecanoyl-1-acylglycerol-3-phosphate O-acyltransferase, EC 2.3.1.51
   fa12coa + 1-anteisoheptadecanoyl-sn-glycerol 3-phosphate -> CoA + 1,2-dianteisoheptadecanoyl-sn-glycerol 3-phosphate  (cytosol)
   Genes: peg.1619

57. anteisoheptadecanoyl-phosphatidate cytidylyltransferase, EC 2.7.7.41
   CTP + 1,2-dianteisoheptadecanoyl-sn-glycerol 3-phosphate <-> PPi + CDP-1,2-dianteisoheptadecanoylglycerol  (cytosol)
   Genes: peg.2256

58. anteisoheptadecanoyl-CDPdiacylglycerol-serine O-phosphatidyltransferase, EC 2.7.8.8
   L-Serine + CDP-1,2-dianteisoheptadecanoylglycerol -> CMP + H+ + Dianteisoheptadecanoylphosphatidylserine  (cytosol)
   Genes: INITIALGAPFILLING

59. anteisoheptadecanoyl-phosphatidylserine decarboxylase, EC 4.1.1.65
   2 H+ + Dianteisoheptadecanoylphosphatidylserine <-> CO2 + Dianteisoheptadecanoylphosphatidylethanolamine  (cytosol)
   Genes: INITIALGAPFILLING

60. Anteisobranched phosphatidylethanolamine synthesis
   0.0006954 Dianteisoheptadecanoylphosphatidylethanolamine + 0.0007541 Dianteisopentadecanoylphosphatidylethanolamine <-> Anteisobranched phosphatidylethanolamine  (cytosol)
   Genes: UNIVERSAL

61. anteisoheptadecanoyl-CDPdiacylglycerol:sn-glycerol-3-phosphate 3-phosphatidyltransferase, EC 2.7.8.5
   Glycerol-3-phosphate + CDP-1,2-dianteisoheptadecanoylglycerol <-> CMP + Dianteisoheptadecanoylphosphatidylglycerophosphate  (cytosol)
   Genes: peg.2239

62. anteisoheptadecanoyl-Phosphatidylglycerophosphate phosphohydrolase, EC 3.1.3.27
   H2O + Dianteisoheptadecanoylphosphatidylglycerophosphate -> Phosphate + H+ + Dianteisoheptadecanoylphosphatidylglycerol  (cytosol)
   Genes: INITIALGAPFILLING

63. Anteisobranched phosphatidylglycerol synthesis
   0.0006676 Dianteisoheptadecanoylphosphatidylglycerol + 0.0007215 Dianteisopentadecanoylphosphatidylglycerol <-> Anteisobranched phosphatidylglycerol  (cytosol)
   Genes: UNIVERSAL

64. anteisoheptadecanoyl-cardiolipin synthase
   2 Dianteisoheptadecanoylphosphatidylglycerol <-> Glycerol + Anteisoheptadecanoylcardiolipin (B. subtilis)  (cytosol)
   Genes: (peg.485) or (peg.1252)

65. anteisopentadecanoyl-cardiolipin synthase
   2 Dianteisopentadecanoylphosphatidylglycerol <-> Glycerol + Anteisopentadecanoylcardiolipin (B. subtilis)  (cytosol)
   Genes: (peg.485) or (peg.1252)

66. glycerol transport in/out via diffusion reversible
   Glycerol [cytosol] <-> Glycerol [extracellular]
   Genes: peg.1273

67. myristoyl-cardiolipin synthase
   2 Phosphatidylglycerol ditetradecanoyl <-> Glycerol + Myristoylcardiolipin (B. subtilis)  (cytosol)
   Genes: (peg.485) or (peg.1252)

68. Unbranched cardiolipin synthesis
   0.0002469 Palmitoylcardiolipin (B. subtilis) + 0.0002693 Myristoylcardiolipin (B. subtilis) + 0.000228 Stearoylcardiolipin (B. subtilis) <-> Unbranched cardiolipin  (cytosol)
   Genes: UNIVERSAL

69. Anteisobranched cardiolipin synthesis
   0.0003556 Anteisoheptadecanoylcardiolipin (B. subtilis) + 0.0003864 Anteisopentadecanoylcardiolipin (B. subtilis) <-> Anteisobranched cardiolipin  (cytosol)
   Genes: UNIVERSAL

70. Biomass
   35.2379 H2O + 40.0531 ATP + 0.0142796 NAD + 0.0142796 NADP + 0.0142796 CoA + 0.0142796 FAD + 0.0142796 Pyridoxal phosphate + 0.0142796 S-Adenosyl-L-methionine + 0.303346 L-Glutamate + 0.0142796 Mn2+ + 0.475734 Glycine + 0.0142796 Zn2+ + 0.310965 L-Alanine + 0.0655116 GTP + 0.376206 L-Lysine + 0.172388 L-Aspartate + 0.0142796 Sulfate + 0.224771 L-Arginine + 0.0403616 CTP + 0.303346 L-Glutamine + 0.251915 L-Serine + 0.0142796 Cu2+ + 0.13191 L-Methionine + 0.0436068 UTP + 0.0142796 Ca2+ + 0.0633359 L-Tryptophan + 0.20477 L-Phenylalanine + 0.129053 L-Tyrosine + 0.0661932 L-Cysteine + 0.0142796 Cl- + 0.403826 L-Leucine + 0.0132301 dATP + 0.095242 L-Histidine + 0.18715 L-Proline + 0.172388 L-Asparagine + 0.0142796 Co2+ + 0.357634 L-Valine + 0.217152 L-Threonine + 0.0142796 Calomide + 0.0142796 K+ + 0.0142796 Riboflavin + 0.00647687 dGTP + 0.0142796 Mg_Mg + 0.0142796 Spermidine + 0.314298 L-Isoleucine + 0.00647687 dCTP + 0.0132301 TTP + 0.00185936 Bactoprenyl diphosphate + 0.0142796 Fe2+ + 0.0142796 fe3 + 0.00185936 tcam + 0.0142796 ACP + 0.0142796 2-Demethylmenaquinone 8 + 0.0142796 Menaquinone 8 + 0.00185936 Peptidoglycan polymer (n subunits) + 0.00185936 glycerol teichoic acid (n=45), linked, unsubstituted + 0.00185936 glycerol teichoic acid (n=45), linked, D-ala substituted + 0.00185936 glycerol teichoic acid (n=45), linked, glucose substituted + 0.00185936 Stearoyllipoteichoic acid (n=24), linked, unsubstituted + 0.00185936 Isoheptadecanoyllipoteichoic acid (n=24), linked, unsubstituted + 0.00185936 Anteisoheptadecanoyllipoteichoic acid (n=24), linked, unsubstituted + 0.00185936 Stearoyllipoteichoic acid (n=24), linked, glucose substituted + 0.00185936 Isoheptadecanoyllipoteichoic acid (n=24), linked, glucose substituted + 0.00185936 Anteisoheptadecanoyllipoteichoic acid (n=24), linked, glucose substituted + 0.00185936 Stearoyllipoteichoic acid (n=24), linked, N-acetyl-D-glucosamine + 0.00185936 Isoheptadecanoyllipoteichoic acid (n=24), linked, N-acetyl-D-glucosamine + 0.00185936 Anteisoheptadecanoyllipoteichoic acid (n=24), linked, N-acetyl-D-glucosamine + 0.00185936 Stearoyllipoteichoic acid (n=24), linked, D-alanine substituted + 0.00185936 Isoheptadecanoyllipoteichoic acid (n=24), linked, D-alanine substituted + 0.00185936 Anteisoheptadecanoyllipoteichoic acid (n=24), linked, D-alanine substituted + 0.017548 Stearoylcardiolipin (B. subtilis) + 0.017548 Isoheptadecanoylcardiolipin (B. subtilis) + 0.017548 Anteisoheptadecanoylcardiolipin (B. subtilis) + Protein biosynthesis + DNA replication + RNA transcription <-> 40 ADP + 39.9857 Phosphate + 0.163408 PPi + 40 H+ + 0.0142796 Dimethylbenzimidazole + 0.0142796 Cobinamide + Biomass + 0.0142796 apo-ACP + 0.00743743 Peptidoglycan polymer (n-1 subunits)  (cytosol)
   Genes: UNIVERSAL

71. Nicotinate-nucleotide:dimethylbenzimidazole, EC 2.4.2.21
   Nicotinate ribonucleotide + Dimethylbenzimidazole <-> H+ + Niacin + alpha-Ribazole 5'-phosphate  (cytosol)
   Genes: AUTOCOMPLETION

72. Nicotinate D-ribonucleoside:orthophosphate ribosyltransferase, EC 2.4.2.1
   Phosphate + Nicotinate D-ribonucleoside <-> Niacin + Ribose 1-phosphate  (cytosol)
   Genes: (peg.536) or (peg.1199)

73. Purine nucleoside:orthophosphate ribosyltransferase, EC 2.4.2.1
   Phosphate + H+ + Nebularine <-> Purine + Ribose 1-phosphate  (cytosol)
   Genes: (peg.536) or (peg.1199)

74. N-Ribosylnicotinamide:orthophosphate ribosyltransferase, EC 2.4.2.1
   Phosphate + N-Ribosylnicotinamide <-> Nicotinamide + Ribose 1-phosphate  (cytosol)
   Genes: (peg.536) or (peg.1199)

75. alpha-ribazole 5-phosphate phosphatase, EC 3.1.3.73
   H2O + alpha-Ribazole 5'-phosphate -> Phosphate + H+ + alpha-Ribazole  (cytosol)
   Genes: AUTOCOMPLETION

76. Adenosylcobalamin 5'-phosphate synthase, EC 2.7.8.26
   alpha-Ribazole + Adenosylcobinamide-GDP <-> GMP + Calomide  (cytosol)
   Genes: AUTOCOMPLETION

77. guanylate kinase (GMP:dATP), EC 2.7.4.8
   dATP + GMP <-> GDP + dADP  (cytosol)
   Genes: peg.984

78. dATP:cytidine 5'-phosphotransferase, EC 2.7.1.48
   dATP + Cytidine <-> CMP + dADP  (cytosol)
   Genes: peg.260

79. ATP:nucleoside-diphosphate phosphatransferase, EC 2.7.4.6
   ATP + dADP <-> ADP + dATP  (cytosol)
   Genes: peg.211

80. dATP:uridine 5'-phosphotransferase, EC 2.7.1.48
   dATP + Uridine <-> UMP + dADP  (cytosol)
   Genes: peg.260

81. dCTP:uridine 5'-phosphotransferase, EC 2.7.1.48
   Uridine + dCTP <-> UMP + dCDP  (cytosol)
   Genes: peg.260

82. dGTP:uridine 5'-phosphotransferase, EC 2.7.1.48
   dGTP + Uridine <-> UMP + dGDP  (cytosol)
   Genes: peg.260

83. ITP:uridine 5'-phosphotransferase, EC 2.7.1.48
   ITP + Uridine <-> IDP + UMP  (cytosol)
   Genes: peg.260

84. ITP:cytidine 5'-phosphotransferase, EC 2.7.1.48
   ITP + Cytidine <-> CMP + IDP  (cytosol)
   Genes: peg.260

85. UTP:uridine 5'-phosphotransferase, EC 2.7.1.48
   UTP + Uridine <-> UDP + UMP  (cytosol)
   Genes: peg.260

86. UDPMurAc(oyl-L-Ala-D-gamma-Glu-L-Lys-D-Ala-D-Ala):undecaprenyl-, EC 2.7.8.13
   Undecaprenylphosphate + UDP-N-acetylmuramoyl-L-alanyl-D-glutamyl-6-carboxy-L-lysyl-D-alanyl- D-alanine <-> UMP + Undecaprenyl-diphospho-N-acetylmuramoyl-L-alanyl-D-glutamyl-meso-2-6-diaminopimeloyl-D-alanyl-D-alanine  (cytosol)
   Genes: peg.2096

87. dUTP:uridine 5'-phosphotransferase, EC 2.7.1.48
   Uridine + dUTP <-> UMP + dUDP  (cytosol)
   Genes: peg.260

88. UDPMurAc(oyl-L-Ala-D-gamma-Glu-L-Lys-D-Ala-D-Ala):undecaprenyl-, EC 2.7.8.13
   Undecaprenylphosphate + UDPMurAc(oyl-L-Ala-D-gamma-Glu-L-Lys-D-Ala-D-Ala) <-> UMP + MurAc(oyl-L-Ala-D-gamma-Glu-L-Lys-D-Ala-D-Ala)-diphospho- undecaprenol  (cytosol)
   Genes: peg.2096

89. dTTP:uridine 5'-phosphotransferase, EC 2.7.1.48
   Uridine + TTP <-> UMP + dTDP  (cytosol)
   Genes: peg.260

90. ATP:uridine 5'-phosphotransferase, EC 2.7.1.48
   ATP + Uridine <-> ADP + UMP  (cytosol)
   Genes: peg.260

91. UDP-N-acetylglucosamine:undecaprenylphosphate N-acetylglucosamine -1-phosphate transferase, EC 2.7.8.33
   UDP-N-acetylglucosamine + Undecaprenylphosphate <-> UMP + Undecaprenyl diphospho N-acetyl-glucosamine  (cytosol)
   Genes: peg.1294

92. GTP:uridine 5'-phosphotransferase, EC 2.7.1.48
   GTP + Uridine <-> GDP + UMP  (cytosol)
   Genes: peg.260

93. TECA4S
   H2O + 30 UDP-glucose + 30 UDP-N-acetyl-D-galactosamine <-> 30 UDP + 30 UMP + tcam  (cytosol)
   Genes: AUTOCOMPLETION

94. UDP-N-acetyl-D-mannosamine:N-acetyl-beta-D-, EC 2.4.1.187
   UDP-N-acetyl-D-mannosamine + Undecaprenyl diphospho N-acetyl-glucosamine <-> UDP + N-Acetyl-beta-D-mannosaminyl-1,4-N-acetyl-D- glucosaminyldiphosphoundecaprenol  (cytosol)
   Genes: peg.2465

95. CDP-glycerol:poly(glycerophosphate) glycerophosphotransferase, EC 2.7.8.12
   45 CDPglycerol + N-Acetyl-beta-D-mannosaminyl-1,4-N-acetyl-D- glucosaminyldiphosphoundecaprenol <-> 45 CMP + Prenol-45n teichoic acid  (cytosol)
   Genes: peg.2449

96. Poly(glycerol-phosphate) alpha-glucosyltransferase, EC 2.4.1.52
   45 UDP-glucose + Prenol-45n teichoic acid <-> 45 UDP + Prenol-45n teichoic acid-glucose substituted  (cytosol)
   Genes: peg.2523

97. Teichoic acid (glucose substituted) export, EC 3.6.3.40
   Prenol-45n teichoic acid-glucose substituted + Peptidoglycan polymer (n-1 subunits) <-> Undecaprenylphosphate + glycerol teichoic acid (n=45), linked, glucose substituted  (cytosol)
   Genes: (peg.2464 and peg.596) or (peg.595 and peg.596) or (peg.2464 and peg.2463) or (peg.595 and peg.2463)

98. Teichoic acid (unsubstituted) export, EC 3.6.3.40
   Prenol-45n teichoic acid + Peptidoglycan polymer (n-1 subunits) <-> Undecaprenylphosphate + glycerol teichoic acid (n=45), linked, unsubstituted  (cytosol)
   Genes: (peg.2464 and peg.596) or (peg.595 and peg.596) or (peg.2464 and peg.2463) or (peg.595 and peg.2463)

99. Teichoic acid (D-alanine substituted) export, EC 3.6.3.40
   Prenol-45n teichoic acid-alanine substituted + Peptidoglycan polymer (n-1 subunits) <-> Undecaprenylphosphate + glycerol teichoic acid (n=45), linked, D-ala substituted  (cytosol)
   Genes: (peg.2464 and peg.596) or (peg.595 and peg.596) or (peg.2464 and peg.2463) or (peg.595 and peg.2463)

100. D-alanine-poly(phosphoribitol) ligase, EC 6.1.1.13
   45 ATP + 45 D-Alanine + Prenol-45n teichoic acid -> 45 PPi + 45 AMP + Prenol-45n teichoic acid-alanine substituted  (cytosol)
   Genes: peg.1349 and peg.1347 and peg.1415 and peg.1348

101. NAD kinase (dTTP), EC 2.7.1.23
   NAD + TTP <-> NADP + dTDP  (cytosol)
   Genes: peg.36

102. dTTP:cytidine 5'-phosphotransferase, EC 2.7.1.48
   TTP + Cytidine <-> CMP + dTDP  (cytosol)
   Genes: peg.260

103. UDP-N-acetylglucosamine-N-acetylmuramyl-(pentapeptide)pyrophosphoryl-undecaprenol N-acetylglucosamine transferase, EC 2.4.1.227
   UDP-N-acetylglucosamine + MurAc(oyl-L-Ala-D-gamma-Glu-L-Lys-D-Ala-D-Ala)-diphospho- undecaprenol <-> UDP + Undecaprenyl-diphospho-N-acetylmuramoyl-(N-acetylglucosamine)-L-alanyl-gamma-D-glutamyl-L-lysyl-D-alanyl-D-alanine  (cytosol)
   Genes: peg.106

104. Undecaprenyl-diphospho-N-acetylmuramoyl-(N-acetylglucosamine)-, EC 6.3.1.2
   ATP + NH3 + Undecaprenyl-diphospho-N-acetylmuramoyl-(N-acetylglucosamine)-L-alanyl-gamma-D-glutamyl-L-lysyl-D-alanyl-D-alanine -> ADP + Phosphate + H+ + Undecaprenyl-diphospho-N-acetylmuramoyl-(N-acetylglucosamine)-L-alanyl-D-isoglutaminyl-L-lysyl-D-alanyl-D-alanine  (cytosol)
   Genes: peg.1262

105. dUTP:cytidine 5'-phosphotransferase, EC 2.7.1.48
   dUTP + Cytidine <-> CMP + dUDP  (cytosol)
   Genes: peg.260

106. UDP-N-acetylglucosamine-N-acetylmuramyl-(pentapeptide)pyrophosphoryl-undecaprenol N-acetylglucosamine transferase, EC 2.4.1.227
   UDP-N-acetylglucosamine + Undecaprenyl-diphospho-N-acetylmuramoyl-L-alanyl-D-glutamyl-meso-2-6-diaminopimeloyl-D-alanyl-D-alanine <-> UDP + Undecaprenyl-diphospho-N-acetylmuramoyl--N-acetylglucosamine-L-ala-D-glu-meso-2-6-diaminopimeloyl-D-ala-D-ala  (cytosol)
   Genes: peg.106

107. Peptidoglycan subunit synthesis
   Undecaprenyl-diphospho-N-acetylmuramoyl--N-acetylglucosamine-L-ala-D-glu-meso-2-6-diaminopimeloyl-D-ala-D-ala + Peptidoglycan polymer (n-1 subunits) <-> Bactoprenyl diphosphate + Peptidoglycan polymer (n subunits)  (cytosol)
   Genes: (peg.137) or (peg.1657)

108. Undecaprenyl-diphospho-N-acetylmuramoyl-(N-acetylglucosamine)-, EC 6.3.1.2
   ATP + NH3 + Undecaprenyl-diphospho-N-acetylmuramoyl--N-acetylglucosamine-L-ala-D-glu-meso-2-6-diaminopimeloyl-D-ala-D-ala -> ADP + Phosphate + H+ + Undecaprenyl-diphospho-N-acetylmuramoyl-(N-acetylglucosamine)-L-alanyl-D-glutaminyl-meso-2,6-diaminopimeloyl-D-alanyl-D-alanine  (cytosol)
   Genes: peg.1262

109. ATP:nucleoside-diphosphate phosphatransferase, EC 2.7.4.6
   ATP + dGDP <-> ADP + dGTP  (cytosol)
   Genes: peg.211

110. dGTP:cytidine 5'-phosphotransferase, EC 2.7.1.48
   dGTP + Cytidine <-> CMP + dGDP  (cytosol)
   Genes: peg.260

111. dCTP:cytidine 5'-phosphotransferase, EC 2.7.1.48
   dCTP + Cytidine <-> CMP + dCDP  (cytosol)
   Genes: peg.260

112. ATP:cobinamide Cobeta-adenosyltransferase, EC 2.5.1.17
   ATP + Cobinamide <-> Triphosphate + Adenosyl cobinamide  (cytosol)
   Genes: AUTOCOMPLETION

113. Adenosyl cobinamide kinase, EC 2.7.1.156
   ATP + Adenosyl cobinamide <-> ADP + H+ + Adenosyl cobinamide phosphate  (cytosol)
   Genes: AUTOCOMPLETION

114. Adenosyl cobinamide phosphate guanyltransferase, EC 2.7.7.62
   GTP + H+ + Adenosyl cobinamide phosphate <-> PPi + Adenosylcobinamide-GDP  (cytosol)
   Genes: AUTOCOMPLETION

115. anteisoheptadecanoyl-Diacylglycerol kinase, EC 2.7.1.107
   ATP + 1,2-Dianteisoheptadecanoyl-sn-glycerol <-> ADP + 1,2-dianteisoheptadecanoyl-sn-glycerol 3-phosphate  (cytosol)
   Genes: peg.290

116. Lysophospholipase L1 (2-acylglycerophosphotidate, n-C12:0) (periplasm), EC 3.1.1.5
   H2O + 1-dodecanoyl-sn-glycerol 3-phosphate <-> H+ + Glycerol-3-phosphate + ddca  (cytosol)
   Genes: (peg.1271) or (peg.1690)

117. Lysophospholipase L2 (2-acylglycerophosphotidate, n-C18:0), EC 3.1.1.5
   H2O + 2-octadecanoyl-sn-glycerol 3-phosphate <-> H+ + Glycerol-3-phosphate + ocdca  (cytosol)
   Genes: (peg.1271) or (peg.1690)

118. myristoyl-glycerol-3-phosphate O-acyltransferase, EC 2.3.1.15
   Glycerol-3-phosphate + Myristoyl-CoA -> CoA + 1-tetradecanoyl-sn-glycerol 3-phosphate  (cytosol)
   Genes: peg.713 and peg.970

119. myristoyl-1-acylglycerol-3-phosphate O-acyltransferase, EC 2.3.1.51
   Myristoyl-CoA + 1-tetradecanoyl-sn-glycerol 3-phosphate -> CoA + 1,2-ditetradecanoyl-sn-glycerol 3-phosphate  (cytosol)
   Genes: peg.1619

120. CDP-diacylglycerol synthetase (n-C14:0), EC 2.7.7.41
   CTP + 1,2-ditetradecanoyl-sn-glycerol 3-phosphate <-> PPi + CDP-1,2-ditetradecanoylglycerol  (cytosol)
   Genes: peg.2256

121. Phosphatidylglycerol synthase (n-C14:0), EC 2.7.8.5
   Glycerol-3-phosphate + CDP-1,2-ditetradecanoylglycerol <-> CMP + Phosphatidylglycerophosphate ditetradecanoyl  (cytosol)
   Genes: peg.2239

122. diacylglycerol kinase (n-C14:0), EC 2.7.1.107
   ATP + 1,2-Diacyl-sn-glycerol ditetradecanoyl <-> ADP + 1,2-ditetradecanoyl-sn-glycerol 3-phosphate  (cytosol)
   Genes: peg.290

123. Lysophospholipase L1 (2-acylglycerophosphotidate, n-C14:0) (periplasm), EC 3.1.1.5
   H2O + 1-tetradecanoyl-sn-glycerol 3-phosphate <-> H+ + Glycerol-3-phosphate + Myristic acid  (cytosol)
   Genes: (peg.1271) or (peg.1690)

124. glycerol-3-phosphate acyltransferase (C16:0), EC 2.3.1.15
   Glycerol-3-phosphate + Palmitoyl-ACP -> ACP + 1-hexadecanoyl-sn-glycerol 3-phosphate  (cytosol)
   Genes: peg.713 and peg.970

125. 13-methyl-tetra-decanoyl-ACP:[acyl-carrier-protein] transferase, EC 2.3.1.0
   CoA + 13-methyl-tetra-decanoyl-ACP <-> fa3coa + ACP  (cytosol)
   Genes: peg.965

126. 12-methyl-tetra-decanoyl-ACP:[acyl-carrier-protein] transferase, EC 2.3.1.0
   CoA + 12-methyl-tetra-decanoyl-ACP <-> fa4coa + ACP  (cytosol)
   Genes: peg.965

127. anteisopentadecanoyl-glycerol-3-phosphate O-acyltransferase, EC 2.3.1.15
   Glycerol-3-phosphate + fa4coa -> CoA + 1-anteisopentadecanoyl-sn-glycerol 3-phosphate  (cytosol)
   Genes: peg.713 and peg.970

128. anteisopentadecanoyl-1-acylglycerol-3-phosphate O-acyltransferase, EC 2.3.1.51
   fa4coa + 1-anteisopentadecanoyl-sn-glycerol 3-phosphate -> CoA + 1,2-dianteisopentadecanoyl-sn-glycerol 3-phosphate  (cytosol)
   Genes: peg.1619

129. anteisopentadecanoyl-Diacylglycerol kinase, EC 2.7.1.107
   ATP + 1,2-Dianteisopentadecanoyl-sn-glycerol <-> ADP + 1,2-dianteisopentadecanoyl-sn-glycerol 3-phosphate  (cytosol)
   Genes: peg.290

130. anteisopentadecanoyl-phosphatidate cytidylyltransferase, EC 2.7.7.41
   CTP + 1,2-dianteisopentadecanoyl-sn-glycerol 3-phosphate <-> PPi + CDP-1,2-dianteisopentadecanoylglycerol  (cytosol)
   Genes: peg.2256

131. anteisopentadecanoyl-CDPdiacylglycerol:sn-glycerol-3-phosphate 3-phosphatidyltransferase, EC 2.7.8.5
   Glycerol-3-phosphate + CDP-1,2-dianteisopentadecanoylglycerol <-> CMP + Dianteisopentadecanoylphosphatidylglycerophosphate  (cytosol)
   Genes: peg.2239

132. 2-methylbutanoyl-CoA:[acyl-carrier-protein] transferase, EC 2.3.1.0
   2-Methylbutyryl-CoA + ACP <-> CoA + 2-methylbutyryl-ACP  (cytosol)
   Genes: peg.965

133. 4-methyl-3-oxo-hexanoyl-ACP:malonyl-[acyl-carrier-protein] C-acyltransferase (decarboxylating), EC 2.3.1.0
   H+ + Malonyl-acyl-carrierprotein- + 2-methylbutyryl-ACP -> CO2 + ACP + 4-methyl-3-oxo-hexanoyl-ACP  (cytosol)
   Genes: peg.85 and peg.81